# Biotin metabolism - Paenibacillus sp. 32O-W
KEGG pathway pow00780
Organism: Paenibacillus sp. 32O-W (Prokaryotes > Bacteria > Bacilli > Paenibacillus)
Derived from the reference map by orthology, which does not show that the pathway is active here.
Class: Metabolism > Metabolism of cofactors and vitamins

Biotin (vitamin H or vitamin B7) is the essential cofactor of biotin-dependent carboxylases, such as pyruvate carboxylase and acetyl-CoA carboxylase. Mammals cannot synthesize biotin, while in bacteria, fungi, and plants it is synthesized from pimelate thioester through different pathways. In E. coli and many organisms, pimelate thioester is derived from malonyl-ACP. The pathway starts with the methylation to malonyl-ACP methyl ester, followed by the fatty acid chain elongation cycle to form pimeloyl-ACP methyl ester, which is then demethylated to form pimeloyl-ACP. Pimeloyl-ACP is converted to biotin through the final four steps in the biotin bicyclic ring assembly, which are conserved among biotin-producing organisms. In B. subtilis, biotin is derived from pimeloyl-ACP formed by oxidative cleavage of long-chain acyl-ACPs. Some bacteria synthesize biotin from pimeloyl-CoA derived from pimelate. Biotin is covalently attached to biotin-dependent carboxylase by biotin protein ligase, also known as holocarboxylase synthase in mammals, to form an active holocarboxylase. After degradation of the biotinylated carboxylase into biocytin, it is further degraded by biotinidase to release free biotin, which is recycled in holocarboxylase synthesis. Biotin is catabolized by beta-oxidation of the valeric acid side chain or oxidation of sulfur in the heterocyclic ring.

## Pimeloyl-ACP biosynthesis, BioC-BioH pathway, malonyl-ACP => pimeloyl-ACP (module M00572, partly present)
Step 1: Malonyl-[acyl-carrier protein] => Malonyl-[acp] methyl ester. Reaction R09543. No gene is listed for this step.
Step 2: Malonyl-[acp] methyl ester => 3-Ketoglutaryl-[acp] methyl ester. Malonyl-[acp] methyl ester + Malonyl-[acyl-carrier protein] <=> 3-Ketoglutaryl-[acp] methyl ester + CO2 + Acyl-carrier protein (R10115, EC 2.3.1.179). Catalysed by 3-oxoacyl-[acyl-carrier-protein] synthase II: IJ21_21180, IJ21_25040, IJ21_33920.
Step 3: 3-Ketoglutaryl-[acp] methyl ester => 3-Hydroxyglutaryl-[acp] methyl ester. 3-Ketoglutaryl-[acp] methyl ester + NADPH + H+ <=> 3-Hydroxyglutaryl-[acp] methyl ester + NADP+ (R10116, EC 1.1.1.100). Catalysed by 3-oxoacyl-[acyl-carrier protein] reductase: IJ21_13530, IJ21_15120, IJ21_21160, IJ21_22180, IJ21_29280.
Step 4: 3-Hydroxyglutaryl-[acp] methyl ester => Enoylglutaryl-[acp] methyl ester. 3-Hydroxyglutaryl-[acp] methyl ester <=> Enoylglutaryl-[acp] methyl ester + H2O (R10117, EC 4.2.1.59). Catalysed by 3-hydroxyacyl-[acyl-carrier-protein] dehydratase: IJ21_06300.
Step 5: Enoylglutaryl-[acp] methyl ester => Glutaryl-[acp] methyl ester. Enoylglutaryl-[acp] methyl ester + NADPH + H+ <=> Glutaryl-[acp] methyl ester + NADP+ (R10118, EC 1.3.1.10). Catalysed by enoyl-[acyl-carrier protein] reductase I: IJ21_46790.
Step 6: Glutaryl-[acp] methyl ester => 3-Ketopimeloyl-[acp] methyl ester. Glutaryl-[acp] methyl ester + Malonyl-[acyl-carrier protein] <=> 3-Ketopimeloyl-[acp] methyl ester + CO2 + Acyl-carrier protein (R10119, EC 2.3.1.179). Catalysed by 3-oxoacyl-[acyl-carrier-protein] synthase II: IJ21_21180, IJ21_25040, IJ21_33920.
Step 7: 3-Ketopimeloyl-[acp] methyl ester => 3-Hydroxypimeloyl-[acp] methyl ester. 3-Ketopimeloyl-[acp] methyl ester + NADPH + H+ <=> 3-Hydroxypimeloyl-[acp] methyl ester + NADP+ (R10120, EC 1.1.1.100). Catalysed by 3-oxoacyl-[acyl-carrier protein] reductase: IJ21_13530, IJ21_15120, IJ21_21160, IJ21_22180, IJ21_29280.
Step 8: 3-Hydroxypimeloyl-[acp] methyl ester => Enoylpimeloyl-[acp] methyl ester. 3-Hydroxypimeloyl-[acp] methyl ester <=> Enoylpimeloyl-[acp] methyl ester + H2O (R10121, EC 4.2.1.59). Catalysed by 3-hydroxyacyl-[acyl-carrier-protein] dehydratase: IJ21_06300.
Step 9: Enoylpimeloyl-[acp] methyl ester => Pimeloyl-[acyl-carrier protein] methyl ester. Enoylpimeloyl-[acp] methyl ester + NADPH + H+ <=> Pimeloyl-[acyl-carrier protein] methyl ester + NADP+ (R10122, EC 1.3.1.10). Catalysed by enoyl-[acyl-carrier protein] reductase I: IJ21_46790.
Step 10: Pimeloyl-[acyl-carrier protein] methyl ester => Pimeloyl-[acyl-carrier protein]. Reaction R09725. No gene is listed for this step.

## Further reactions
Dethiobiotin => Biotin. Dethiobiotin + Sulfur donor + 2 S-Adenosyl-L-methionine + 2 e- + 2 H+ <=> Biotin + 2 L-Methionine + 2 5'-Deoxyadenosine (R01078, EC 2.8.1.6). Catalysed by biotin synthase: IJ21_26960.
Biotin => Biotinyl-5'-AMP. ATP + Biotin <=> Diphosphate + Biotinyl-5'-AMP (R01074, EC 6.3.4.15). Catalysed by BirA family transcriptional regulator, biotin operon repressor / biotin---[acetyl-CoA-carboxylase] ligase: IJ21_24050.
Biotinyl-5'-AMP => Holo-[carboxylase]. Biotinyl-5'-AMP + Apo-[carboxylase] <=> AMP + Holo-[carboxylase] (R05145, EC 6.3.4.15). Catalysed by BirA family transcriptional regulator, biotin operon repressor / biotin---[acetyl-CoA-carboxylase] ligase: IJ21_24050.
